Pentose phosphate pathway in Pseudothermotoga lettingae TMO
Subsystem of KBase model GCF_000017865.1, a genome-scale metabolic model of Pseudothermotoga lettingae TMO. It holds 15 reactions and 22 genes.
The model file names no subsystems; reactions are grouped by the subsystem or pathway that their identifiers have in BiGG, VMH, KEGG or MetaCyc, so a group may be only a fragment of its pathway.

1. ATP:D-ribose 5-phosphotransferase, EC 2.7.1.15
   ATP + D-Ribose <-> ADP + H+ + ribose-5-phosphate  (cytosol)
   Genes: TLET_RS10430 and TLET_RS00965 and TLET_RS09795 and TLET_RS09255

2. D-ribose-5-phosphate aldose-ketose-isomerase, EC 5.3.1.6
   ribose-5-phosphate <-> D-Ribulose5-phosphate  (cytosol)
   Genes: TLET_RS01760

3. D-Ribulose-5-phosphate 3-epimerase, EC 5.1.3.1
   D-Ribulose5-phosphate <-> D-Xylulose5-phosphate  (cytosol)
   Genes: TLET_RS09525

4. D-Xylulose 5-phosphate D-glyceraldehyde-3-phosphate-lyase (adding phosphate; acetyl-phosphate-forming), EC 4.1.2.22, 4.1.2.9
   Phosphate + D-Xylulose5-phosphate -> H2O + Glyceraldehyde3-phosphate + Acetylphosphate  (cytosol)
   Genes: TLET_RS08145

5. 2-dehydro-3-deoxy-D-gluconate-6-phosphate D-glyceraldehyde-3-phosphate-lyase, EC 4.1.2.-, 4.1.2.14
   2-Keto-3-deoxy-6-phosphogluconate <-> Pyruvate + Glyceraldehyde3-phosphate  (cytosol)
   Genes: TLET_RS03245

6. sedoheptulose-7-phosphate:D-glyceraldehyde-3-phosphate glyceronetransferase, EC 2.2.1.2
   Glyceraldehyde3-phosphate + Sedoheptulose7-phosphate <-> D-fructose-6-phosphate + D-Erythrose4-phosphate  (cytosol)
   Genes: TLET_RS05755 and TLET_RS00960

7. 2-deoxy-D-ribose-5-phosphate acetaldehyde-lyase (D-glyceraldehyde-3-phosphate-forming), EC 4.1.2.4
   deoxyribose-5-phosphate <-> Acetaldehyde + Glyceraldehyde3-phosphate  (cytosol)
   Genes: TLET_RS00945 and TLET_RS02270

8. Sedoheptulose-7-phosphate:D-glyceraldehyde-3-phosphate glycolaldehyde transferase, EC 2.2.1.1
   Glyceraldehyde3-phosphate + Sedoheptulose7-phosphate <-> ribose-5-phosphate + D-Xylulose5-phosphate  (cytosol)
   Genes: TLET_RS00315 or (TLET_RS06800 and TLET_RS08650) or (TLET_RS06795 and TLET_RS08645)

9. ATP:D-ribose-5-phosphate diphosphotransferase, EC 2.7.6.1
   ATP + ribose-5-phosphate <-> AMP + H+ + PRPP  (cytosol)
   Genes: TLET_RS02310

10. D-Ribose 1,5-phosphomutase, EC 5.4.2.2, 5.4.2.7
   Ribose 1-phosphate <-> ribose-5-phosphate  (cytosol)
   Genes: TLET_RS05575

11. ATP:2-dehydro-3-deoxy-D-gluconate 6-phosphotransferase, EC 2.7.1.178, 2.7.1.45
   ATP + 2-keto-3-deoxygluconate <-> ADP + H+ + 2-Keto-3-deoxy-6-phosphogluconate  (cytosol)
   Genes: TLET_RS09570

12. 2-Deoxy-D-ribose 1-phosphate 1,5-phosphomutase, EC 5.4.2.7
   deoxyribose-1-phosphate <-> deoxyribose-5-phosphate  (cytosol)
   Genes: TLET_RS05575

13. Deoxyribokinase, EC 2.7.1.15
   ADP + H+ + deoxyribose-5-phosphate <-> ATP + Thyminose  (cytosol)
   Genes: TLET_RS10430 and TLET_RS00965 and TLET_RS09795 and TLET_RS09255

14. ATP:D-Gluconate 6-phosphotransferase, EC 2.7.1.12
   ATP + GLCN <-> ADP + H+ + 6-Phospho-D-gluconate  (cytosol)
   Genes: TLET_RS00255

15. 6-Phospho-D-gluconate:NADP+ 2-oxidoreductase (decarboxylating), EC 1.1.1.351, 1.1.1.44
   NADP + 6-Phospho-D-gluconate -> NADPH + CO2 + D-Ribulose5-phosphate  (cytosol)
   Genes: TLET_RS04470

Genes: TLET_RS03245, TLET_RS01760, TLET_RS10430, TLET_RS00965, TLET_RS09795, TLET_RS09255, TLET_RS09570, TLET_RS09525, TLET_RS05755, TLET_RS00960, TLET_RS05575, TLET_RS00945, TLET_RS02270, TLET_RS02310, TLET_RS04470, TLET_RS08145, TLET_RS00315, TLET_RS06800, TLET_RS08650, TLET_RS06795, TLET_RS08645, TLET_RS00255